One subsystem of Path2Models BMID000000141366, a genome-scale metabolic model of Staphylococcus saprophyticus subsp. saprophyticus (strain ATCC 15305 / DSM 20229): 1 reaction and 1 gene.
The model assigns no subsystems; reactions are grouped by the KEGG pathway of their KEGG reaction, so a group may be only a fragment of its pathway. Arrows are two-way because the pipeline did not curate directions.

1. (1S,2R)-1-C-(indol-3-yl)glycerol 3-phosphate D-glyceraldehyde-3-phosphate-lyase, EC 4.1.2.8, 4.2.1.20
   indole + D-glyceraldehyde 3-phosphate ⇌ (1S,2R)-1-C-(indol-3-yl)glycerol 3-phosphate(2-)  (intracellular)
   Genes: trpA [SSP1373]

Subsystem: Benzoxazinoid biosynthesis